Organism: Escherichia coli (strain MS 21-1)
Category: Metabolite Pathway / Metabolic
Propagated by homology from SMP0631247

Summary
Phospholipids are membrane components in E. coli. The major phospholipids of E. coli are phosphatidylethanolamine, phosphatidylglycerol, and cardiolipin. All phospholipids contain sn-glycerol-3-phosphate esterified with fatty acids at the sn-1 and sn-2 positions. The reaction starts from a glycerone phosphate (dihydroxyacetone phosphate) produced in glycolysis. The glycerone phosphate is transformed into an sn-glycerol 3-phosphate (glycerol 3 phosphate) by NADPH-driven glycerol-3-phosphate dehydrogenase. sn-Glycerol 3-phosphate is transformed to a 1-acyl-sn-glycerol 3-phosphate (lysophosphatidic acid). This can be achieved by an sn-glycerol-3-phosphate acyltransferase that interacts either with a long-chain acyl-CoA or with an acyl-[acp]. The 1-acyl-sn-glycerol 3-phosphate is transformed into a 1,2-diacyl-sn-glycerol 3-phosphate (phosphatidic acid) through a 1-acylglycerol-3-phosphate O-acyltransferase. This compound is then converted into a CPD-diacylglycerol through a CTP phosphatidate cytididyltransferase. CPD-diacylglycerol can be transformed either into an L-1-phosphatidylserine or an L-1-phosphatidylglycerol-phosphate through a phosphatidylserine synthase or a phosphatidylglycerophosphate synthase, respectively. The L-1-phosphatidylserine transforms into L-1-phosphatidylethanolamine through a phosphatidylserine decarboxylase. On the other hand, L-1-phosphatidylglycerol-phosphate gets transformed into an L-1-phosphatidyl-glycerol through a phosphatidylglycerophosphatase. These 2 products combine to produce a cardiolipin and an ethanolamine. The L-1 phosphatidyl-glycerol can also interact with cardiolipin synthase resulting in a glycerol and a cardiolipin.

Pathway: Cardiolipin Biosynthesis CL(12:0(3-OH)/16:1(9Z)/12:0(3-OH)/16:1(9Z)) (SMP0670865)